1732.0 (lanl/friendlyNets): molybdenum cofactor biosynthesis
Organism: Eubacterium oxidoreducens
7 reactions and 8 genes.
The model file names no subsystems; reactions are grouped by the subsystem or pathway that their identifiers have in BiGG, VMH, KEGG or MetaCyc, so a group may be only a fragment of its pathway.

- Molybdate [extracellular space] + H2O [cytosol] + ATP [cytosol] -> Molybdate [cytosol] + ADP [cytosol] + Phosphate [cytosol] + H+ [cytosol]. ATP phosphohydrolase (molybdate-importing) (EC 3.6.3.29, 3.A.1.8.-), encoded by SDB26558.1.
- 5'-O-{[({[(5aR,8R,9aR)-2-amino-4-oxo-6-sulfanyl-7-sulfido-3,5,5a,8,9a,10-hexahydro-4H-pyrano[3,2-g]pteridin-8-yl]methoxy}phosphinato)oxy]phosphinato}adenosine + H+ + Molybdate -> Mo-molybdopterin + H2O + AMP in the cytosol. adenylyl-molybdopterin:molybdate molybdate transferase (AMP-forming) (EC 2.10.1.1), encoded by SDB30894.1 or SDB10214.1 or SDB22173.1.
- A(H2) + S-Adenosyl-L-methionine + GTP <-> 5'-Deoxyadenosine + an oxidized electron carrier + (8S)-3',8-cyclo-7,8-dihydroguanosine 5'-triphosphate + L-Methionine + H+ in the cytosol. rxn45425_c0 (EC 4.1.99.22), encoded by SDB10207.1.
- H2O + (8S)-3',8-cyclo-7,8-dihydroguanosine 5'-triphosphate <-> PPi + 8-amino-2,12,12-trihydroxy-4,4a,5a,6,9,10,11,11a,12,12a-decahydro-[1,3,2]dioxaphosphinino[4',5':5,6]pyrano[3,2-g]pteridine 2-oxide in the cytosol. rxn45996_c0 (EC 4.6.1.17), encoded by SDB26530.1.
- 8-amino-2,12,12-trihydroxy-4,4a,5a,6,9,10,11,11a,12,12a-decahydro-[1,3,2]dioxaphosphinino[4',5':5,6]pyrano[3,2-g]pteridine 2-oxide + 2 Thiocarboxylated-MPT-synthases + H2O <-> Molybdopterin + 2 C-terminal Gly-Gly residue + 4 H+ in the cytosol. rxn41896_c0 (EC 2.8.1.12), encoded by SDB12956.1.
- 2 MPT-Synthases + Molybdopterin -> H2O + 8-amino-2,12,12-trihydroxy-4,4a,5a,6,9,10,11,11a,12,12a-decahydro-[1,3,2]dioxaphosphinino[4',5':5,6]pyrano[3,2-g]pteridine 2-oxide + 2 Thiocarboxylated-MPT-synthases in the cytosol. thiocarboxylated molybdopterin synthase:cyclic pyranopterin monophosphate sulfurtransferase (EC 2.8.1.12), encoded by SDB12956.1.
- ATP + Molybdopterin <-> PPi + 5'-O-{[({[(5aR,8R,9aR)-2-amino-4-oxo-6-sulfanyl-7-sulfido-3,5,5a,8,9a,10-hexahydro-4H-pyrano[3,2-g]pteridin-8-yl]methoxy}phosphinato)oxy]phosphinato}adenosine in the cytosol. ATP:molybdopterin adenylyltransferase (EC 2.7.7.75), encoded by SDB06103.1.